Path2Models BMID000000141369: Propanoate metabolism
Organism: Clostridium perfringens (strain SM101 / Type A)
9 reactions and 17 genes.
The model assigns no subsystems; reactions are grouped by the KEGG pathway of their KEGG reaction, so a group may be only a fragment of its pathway. Arrows are two-way because the pipeline did not curate directions.

- CoA + acetoacetyl-CoA(4-) <=> 2 acetyl-CoA(4-) in the intracellular. Acetyl-CoA:acetyl-CoA C-acetyltransferase (EC 2.3.1.16, 2.3.1.9), encoded by CPR_2170.
- H(+) + malonyl-CoA(5-) + ADP + phosphate <=> acetyl-CoA(4-) + ATP + bicarbonate in the intracellular. Acetyl-CoA:carbon-dioxide ligase (ADP-forming) (EC 6.4.1.2), encoded by CPR_1140 or CPR_1142 or CPR_1143 or CPR_1144.
- H(+) + NADH(2-) + propanal <=> propan-1-ol + NAD(+) in the intracellular. Propane-1,3-diol:NAD+ 1-oxidoreductase (EC 1.1.1.1, 1.1.1.202), encoded by CPR_1011 or MetaCyc_GI76_459_MONOMER or MetaCyc_GI76_945_MONOMER or MetaCyc_GI76_2557_MONOMER.
- H(+) + NADH(2-) + (S)-lactaldehyde <=> propane-1,2-diol + NAD(+) in the intracellular. Propane-1,2-diol:NAD+ oxidoreductase (EC 1.1.1.77), encoded by CPR_0927.
- H(+) + NADH(2-) + 2-oxobutanoate <=> 2-hydroxybutyrate + NAD(+) in the intracellular. 2-Hydroxybutyrate:NAD+ oxidoreductase (EC 1.1.1.27), encoded by CPR_0102.
- methylglyoxal + phosphate <=> glycerone phosphate in the intracellular. glycerone-phosphate phosphate-lyase (methylglyoxal-forming) (EC 4.2.3.3), encoded by CPR_1077 or MetaCyc_GI76_1093_MONOMER.
- ATP + propionate <=> propanoyl phosphate + ADP in the intracellular. ATP:propanoate phosphotransferase (EC 2.7.2.1, 2.7.2.15), encoded by CPR_0206 or CPR_1695.
- CoA + propanoyl phosphate <=> propionyl-CoA(4-) + phosphate in the intracellular. propanoyl-CoA:phosphate propanoyltransferase (EC 2.3.1.8, 2.3.1.n10), encoded by CPR_1696.
- formate + propionyl-CoA(4-) <=> CoA + 2-oxobutanoate in the intracellular. propanoyl-CoA:formate C-propanoyltransferase (EC 2.3.1.54), encoded by CPR_1169.